One subsystem of Lactobacillus sp. UMNPBX9 (Tjmoutinho/Lactobacillus), a genome-scale metabolic model of Lactobacillus sp. UMNPBX9: 3 reactions and 5 genes.
The model file names no subsystems; reactions are grouped by the subsystem or pathway that their identifiers have in BiGG, VMH, KEGG or MetaCyc, so a group may be only a fragment of its pathway.

1. glycerol:NAD+ 2-oxidoreductase, EC 1.1.1.6
   NAD + Glycerol ⇌ NADH + H+ + Glycerone  (cytosol)
   Genes: 2042038_._3_._peg_._2279 or 2042038_._3_._peg_._2279

2. ATP:glycerol 3-phosphotransferase, EC 2.7.1.30
   ATP + Glycerol ⇌ ADP + H+ + Glycerol-3-phosphate  (cytosol)
   Genes: 2042038_._3_._peg_._2218

3. Glycerol:NAD+ oxidoreductase, EC 1.1.1.-, 1.1.1.1, 1.1.1.21
   NAD + Glycerol ⇌ NADH + H+ + D-Glyceraldehyde  (cytosol)
   Genes: 2042038_._3_._peg_._1808 or 2042038_._3_._peg_._284 or 2042038_._3_._peg_._301

Subsystem: Glycerolipid metabolism